# Steroid degradation - Caulobacter sp. FWC26
KEGG pathway cauf00984
Organism: Caulobacter sp. FWC26 (Prokaryotes > Bacteria > Alphaproteobacteria > Caulobacter)
The steps and any description are KEGG's general ones. This genome's genes are matched to them by orthology.
Only part of this genome's gene assignments is listed here.
Class: Metabolism > Xenobiotics biodegradation and metabolism

Reactions
  3-[(3aS,4S,5R,7aS)-5-Hydroxy-7a-methyl-1-oxooctahydro-1H-inden-4-yl]-3-oxopropanoyl-CoA => Acetyl-CoA + (3aS,4S,5R,7aS)-5-Hydroxy-7a-methyl-1-oxooctahydro-1H-indene-4-carboxyl-CoA. 3-[(3aS,4S,5R,7aS)-5-Hydroxy-7a-methyl-1-oxooctahydro-1H-inden-4-yl]-3-oxopropanoyl-CoA + CoA <=> (3aS,4S,5R,7aS)-5-Hydroxy-7a-methyl-1-oxooctahydro-1H-indene-4-carboxyl-CoA + Acetyl-CoA (R13479, EC 2.3.1.16). Catalysed by acetyl-CoA acyltransferase: CSW63_00700, CSW63_02770, CSW63_19215.
  9-Carboxy-6-methyl-3,7-dioxononanoyl-CoA => Acetyl-CoA + 7-Carboxy-4-methyl-5-oxoheptanoyl-CoA. 9-Carboxy-6-methyl-3,7-dioxononanoyl-CoA + CoA <=> 7-Carboxy-4-methyl-5-oxoheptanoyl-CoA + Acetyl-CoA (R13483, EC 2.3.1.16). Catalysed by acetyl-CoA acyltransferase: CSW63_00700, CSW63_02770, CSW63_19215.
  Delta4-Dafachronic acid => (25S)-3-Oxocholest-4-en-26-oyl-CoA. ATP + Delta4-Dafachronic acid + CoA <=> AMP + Diphosphate + (25S)-3-Oxocholest-4-en-26-oyl-CoA (R10770, EC 6.2.1.42). Catalysed by 3-oxocholest-4-en-26-oate---CoA ligase: CSW63_04890.
  (25R)-3-Oxocholest-4-en-26-oate => (25R)-3-Oxocholest-4-en-26-oyl-CoA. (25R)-3-Oxocholest-4-en-26-oate + ATP + CoA <=> (25R)-3-Oxocholest-4-en-26-oyl-CoA + AMP + Diphosphate (R13461, EC 6.2.1.42). Catalysed by 3-oxocholest-4-en-26-oate---CoA ligase: CSW63_04890.
  (25R)-3-Oxocholest-4-en-26-oyl-CoA <=> (25S)-3-Oxocholest-4-en-26-oyl-CoA (R13462, EC 5.1.99.4). Catalysed by alpha-methylacyl-CoA racemase: CSW63_12250.
  3,24-Dioxocholest-4-en-26-oyl-CoA => Propanoyl-CoA + 3-Oxochol-4-en-24-oyl-CoA. 3,24-Dioxocholest-4-en-26-oyl-CoA + CoA <=> 3-Oxochol-4-en-24-oyl-CoA + Propanoyl-CoA (R13467, EC 2.3.1.16). Catalysed by acetyl-CoA acyltransferase: CSW63_00700, CSW63_02770, CSW63_19215.
  3,22-Dioxochol-4-en-24-oyl-CoA => Acetyl-CoA + 3-Oxopregnene-20-carboxyl-CoA. 3,22-Dioxochol-4-en-24-oyl-CoA + CoA <=> 3-Oxopregnene-20-carboxyl-CoA + Acetyl-CoA (R13471, EC 2.3.1.16). Catalysed by acetyl-CoA acyltransferase: CSW63_00700, CSW63_02770, CSW63_19215.
